One subsystem of Oscillatoria-nigro-viridis (paromita98/RECONSTRUCTION-OF-GENOME-SCALE-METABOLIC-MODEL), a genome-scale metabolic model of an organism or community that the file does not name: 14 reactions and 4 genes.

1. 2-Methyl-3-oxopropanoate:NAD+ oxidoreductase (CoA-propanoylating), EC 1.2.1.27
   NAD + CoA + 3-Oxo-2-methylpropanoate => CO2 + NADH + Propionyl-CoA  (cytosol)
   Genes: NC_019729_1_976207_977715
   KEGG R00922; MetaNetX MNXR101662

2. L-Leucine:2-oxoglutarate aminotransferase, EC 2.6.1.42
   2-Oxoglutarate + L-Leucine <=> L-Glutamate + 4MOP  (cytosol)
   Genes: NC_019729_1_4622388_4621483
   KEGG R01090; MetaNetX MNXR96229

3. L-Valine:2-oxoglutarate aminotransferase, EC 2.6.1.42
   2-Oxoglutarate + L-Valine <=> L-Glutamate + 3-Methyl-2-oxobutanoate  (cytosol)
   Genes: NC_019729_1_4622388_4621483
   KEGG R01214; MetaNetX MNXR96230

4. L-Isoleucine:2-oxoglutarate aminotransferase, EC 2.6.1.42
   2-Oxoglutarate + L-Isoleucine <=> L-Glutamate + 3MOP  (cytosol)
   Genes: NC_019729_1_4622388_4621483
   KEGG R02199; MetaNetX MNXR96228

5. (S)-3-methyl-2-oxopentanoate:NAD+ 2-oxidoreductase (CoA-methylbutanoylating), EC 1.2.1.25
   NAD + CoA + 3MOP => CO2 + NADH + 2-Methylbutyryl-CoA  (cytosol)
   Genes: NC_019729_1_2086863_2087807
   MetaNetX MNXR102174

6. 3-methyl-2-oxobutanoate:NAD+ oxidoreductase (CoA-mehtylpropanoylating), EC 1.2.1.25
   NAD + CoA + 3-Methyl-2-oxobutanoate => CO2 + NADH + Isobutyryl-CoA  (cytosol)
   Genes: NC_019729_1_2086863_2087807
   KEGG R01210; MetaNetX MNXR102173

7. 4-methyl-2-oxopentanoate:NAD+ oxidoreductase (CoA-mehtylpropanoylating), EC 1.2.1.25
   NAD + CoA + 4MOP => CO2 + NADH + Isovaleryl-CoA  (cytosol)
   Genes: NC_019729_1_2086863_2087807
   KEGG R01651; MetaNetX MNXR102172

8. rxn02260, EC 3.1.2.4
   H2O + 3-Hydroxypropanoyl-CoA => 2 H+ + CoA + Hydracrylic acid  (cytosol)
   Genes: NC_019729_1_7451103_7451900
   KEGG R03157; MetaNetX MNXR107991

9. rxn02261, EC 3.1.2.4
   H2O + 3-Hydroxypropanoyl-CoA => 2 H+ + CoA + Hydracrylic acid  (cytosol)
   Genes: NC_019729_1_7451103_7451900
   KEGG R03158; MetaNetX MNXR94900

10. 3-Hydroxy-2-methylpropanoyl-CoA hydrolase, EC 3.1.2.4
   H2O + 3-Hydroxyisobutyryl-CoA => 2 H+ + CoA + 3-Hydroxyisobutyrate  (cytosol)
   Genes: NC_019729_1_7451103_7451900
   KEGG R03352; MetaNetX MNXR108112

11. 3-Oxopropanoate:NAD+ oxidoreductase (decarboxylating, CoA-acetylating), EC 1.2.1.27
   H2O + NAD + CoA + 3-Oxo-2-methylpropanoate => H+ + NADH + H2CO3 + Propionyl-CoA  (cytosol)
   Genes: NC_019729_1_976207_977715

12. (S)-3-Hydroxyisobutyryl-CoA hydrolase, EC 3.1.2.4
   H2O + (S)-3-Hydroxyisobutyryl-CoA => H+ + CoA + 3-Hydroxyisobutyrate  (cytosol)
   Genes: NC_019729_1_7451103_7451900

13. (S)-Methylmalonate semialdehyde:NAD+ oxidoreductase (CoA-propanoylating), EC 1.2.1.27
   NAD + CoA + (2S)-2-methyl-3-oxopropanoate => CO2 + NADH + Propionyl-CoA  (cytosol)
   Genes: NC_019729_1_976207_977715

14. 3-Hydroxy-2-methylpropanoyl-CoA hydrolase, EC 3.1.2.4
   H2O + 3-Hydroxyisobutyryl-CoA => 2 H+ + CoA + (2R)-3-hydroxy-2-methylpropanoate  (cytosol)
   Genes: NC_019729_1_7451103_7451900

Genes: NC_019729_1_976207_977715, NC_019729_1_4622388_4621483, NC_019729_1_2086863_2087807, NC_019729_1_7451103_7451900

Subsystem: L-valine degradation I